Ascorbate and aldarate metabolism in Streptococcus mutans TCI 30
Subsystem of AGORA2 Streptococcus mutans TCI 30, a genome-scale metabolic model of Streptococcus mutans TCI 30, version 2.01. It holds 3 reactions and 4 genes.

reaction | equation | compartment | EC | gene rule | PMID
ASCBPL: L-ascorbate 6-phosphate lactonase | L-ascorbate-6-phosphate + Water → 3-keto-L-gulonate-6-phosphate + proton | cytosol | 3.1.1.- | KCK_RS0101270 | -
GALCTD: galactarate dehydratase | D-Galactarate → 5-Dehydro-4-deoxy-D-glucarate + Water | cytosol | 4.2.1.42 | KCK_RS0106490 or rfbB | -
LGCN14LACH: L-Gulono-1,4-lactone lactonohydrolase | L-gulono-1,4-lactone + Water ⇌ L-gulonate + proton | cytosol | - | WP_002267295.1 | -